Drug metabolism in Streptococcus mutans NFSM1
Subsystem of AGORA2 Streptococcus mutans NFSM1, a genome-scale metabolic model of Streptococcus mutans NFSM1, version 2.01. It holds 4 reactions and 5 genes.

reaction | equation | compartment | EC | gene rule | PMID
CAP_NR: Chloramphenicol Microbiota nitroreduction | Chloramphenicol + H+ + NADPH <-> H2O + NADP+ + Nitrosochloramphenicol | cytosol | - | 857130.3.1518.peg or 857130.3.516.peg or 857130.3.550.peg or 857130.3.839.peg | -
CZP_NR: Clonazepam Microbiota nitroreduction | Clonazepam + 3 H+ + 3 NADPH <-> 7-Aminoclonazepam + 2 H2O + 3 NADP+ | cytosol | - | 857130.3.1518.peg or 857130.3.516.peg or 857130.3.550.peg or 857130.3.839.peg | -
DFDCYTDD: Cytidine Deaminase (Gemcitabine) | Gemcitabine + H2O + H+ -> 2,2-Difluorodeoxyuridine + Ammonium | cytosol | - | 857130.3.418.peg | -
NZP_NR: Nitrazepam Microbiota nitroreduction | 3 H+ + 3 NADPH + Nitrazepam, Benzalin, Neozepam <-> 7-Amino Nitrozepam + 2 H2O + 3 NADP+ | cytosol | - | 857130.3.1518.peg or 857130.3.516.peg or 857130.3.550.peg or 857130.3.839.peg | -